Glycerophospholipid metabolism in Conexibacter woesei DSM 14684
Subsystem of KBase model GCF_000025265.1, a genome-scale metabolic model of Conexibacter woesei DSM 14684. It holds 78 reactions and 13 genes.
The model file names no subsystems; reactions are grouped by the subsystem or pathway that their identifiers have in BiGG, VMH, KEGG or MetaCyc, so a group may be only a fragment of its pathway.

reaction | equation | compartment | EC | gene rule | PMID
rxn08807_c0: Lysophospholipase L1 (2-acylglycerophosphoethanolamine, n-C16:1) (periplasm) | H2O + 1-Acyl-sn-glycero-3-phosphoethanolamine hexadec-9-enoyl <-> H+ + Glycerophosphoethanolamine + hexadecenoate | cytosol | 3.1.1.5 | CWOE_RS19140 | -
rxn08838_c0: Lysophospholipase L2 (2-acylglycerophosphoethanolamine, n-C12:0) | H2O + 2-Acyl-sn-glycero-3-phosphoethanolamine dodecanoyl <-> H+ + Glycerophosphoethanolamine + ddca | cytosol | 3.1.1.5 | CWOE_RS19140 | -
rxn08809_c0: Lysophospholipase L1 (2-acylglycerophosphoethanolamine, n-C18:1) (periplasm) | H2O + L-2-Lysophosphatidylethanolamine <-> H+ + Glycerophosphoethanolamine + octadecenoate | cytosol | 3.1.1.5 | CWOE_RS19140 | -
rxn08841_c0: Lysophospholipase L2 (2-acylglycerophosphoethanolamine, n-C16:0) | H2O + 2-Acyl-sn-glycero-3-phosphoethanolamine (n-C16:0) <-> H+ + Palmitate + Glycerophosphoethanolamine | cytosol | 3.1.1.5 | CWOE_RS19140 | -
rxn08799_c0: Lysophospholipase L1 (2-acylglycerophosphotidate, n-C16:0) (periplasm) | H2O + 1-hexadecanoyl-sn-glycerol 3-phosphate <-> 2 H+ + Glycerol-3-phosphate + Palmitate | cytosol | 3.1.1.5 | CWOE_RS19140 | -
rxn08817_c0: Lysophospholipase L2 (2-acylglycerophosphotidate, n-C12:0) | H2O + 2-dodecanoyl-sn-glycerol 3-phosphate <-> 2 H+ + Glycerol-3-phosphate + ddca | cytosol | 3.1.1.5 | CWOE_RS19140 | -
rxn08796_c0: Lysophospholipase L1 (2-acylglycerophosphotidate, n-C12:0) (periplasm) | H2O + 1-dodecanoyl-sn-glycerol 3-phosphate <-> H+ + Glycerol-3-phosphate + ddca | cytosol | 3.1.1.5 | CWOE_RS19140 | -
rxn08823_c0: Lysophospholipase L2 (2-acylglycerophosphotidate, n-C18:1) | H2O + 2-octadec-11-enoyl-sn-glycerol 3-phosphate <-> 2 H+ + Glycerol-3-phosphate + octadecenoate | cytosol | 3.1.1.5 | CWOE_RS19140 | -
rxn08802_c0: Lysophospholipase L1 (2-acylglycerophosphotidate, n-C18:1) (periplasm) | H2O + 1-octadec-11-enoyl-sn-glycerol 3-phosphate <-> 2 H+ + Glycerol-3-phosphate + octadecenoate | cytosol | 3.1.1.5 | CWOE_RS19140 | -
rxn00612_c0: sn-Glycerol-3-phosphate:NADP+ 2-oxidoreductase | NADP + Glycerol-3-phosphate <-> NADPH + H+ + Glycerone-phosphate | cytosol | 1.1.1.94 | CWOE_RS27955 and CWOE_RS30465 | -
rxn00611_c0: sn-Glycerol-3-phosphate:NAD+ 2-oxidoreductase | NAD + Glycerol-3-phosphate <-> NADH + H+ + Glycerone-phosphate | cytosol | 1.1.1.8, 1.1.1.94 | CWOE_RS27955 and CWOE_RS30465 | -
rxn08551_c0: glycerol-3-phosphate acyltransferase (C18:0) | H+ + Glycerol-3-phosphate + Octadecanoyl-ACP -> ACP + 1-octadecanoyl-sn-glycerol 3-phosphate | cytosol | 2.3.1.15 | CWOE_RS18475 | -
rxn08801_c0: Lysophospholipase L1 (2-acylglycerophosphotidate, n-C18:0) (periplasm) | H2O + 1-octadecanoyl-sn-glycerol 3-phosphate <-> H+ + Glycerol-3-phosphate + ocdca | cytosol | 3.1.1.5 | CWOE_RS19140 | -
rxn09111_c0: Phosphatidylglycerol synthase (n-C16:0) | Glycerol-3-phosphate + CDP-1,2-dihexadecanoylglycerol <-> CMP + Phosphatidylglycerophosphate dihexadecanoyl | cytosol | 2.7.8.5 | CWOE_RS03945 and CWOE_RS26955 and CWOE_RS17450 | -
rxn09114_c0: Phosphatidylglycerol synthase (n-C18:1) | Glycerol-3-phosphate + CDP-1,2-dioctadec-11-enoylglycerol <-> CMP + Phosphatidylglycerophosphate dioctadec-11-enoyl | cytosol | 2.7.8.5 | CWOE_RS03945 and CWOE_RS17450 and CWOE_RS26955 | -
rxn08822_c0: Lysophospholipase L2 (2-acylglycerophosphotidate, n-C18:0) | H2O + 2-octadecanoyl-sn-glycerol 3-phosphate <-> 2 H+ + Glycerol-3-phosphate + ocdca | cytosol | 3.1.1.5 | CWOE_RS19140 | -
rxn08821_c0: Lysophospholipase L2 (2-acylglycerophosphotidate, n-C16:1) | H2O + 2-hexadec-9-enoyl-sn-glycerol 3-phosphate <-> 2 H+ + Glycerol-3-phosphate + hexadecenoate | cytosol | 3.1.1.5 | CWOE_RS19140 | -
rxn08546_c0: glycerol-3-phosphate acyltransferase (C12:0) | Glycerol-3-phosphate + Dodecanoyl-ACP -> ACP + 1-dodecanoyl-sn-glycerol 3-phosphate | cytosol | 2.3.1.15 | CWOE_RS18475 | -
rxn08083_c0: 1-tetradecanoyl-sn-glycerol 3-phosphate O-acyltransferase (n-C12:0) | H+ + Dodecanoyl-ACP + 1-dodecanoyl-sn-glycerol 3-phosphate -> ACP + 1,2-didodecanoyl-sn-glycerol 3-phosphate | cytosol | 2.3.1.51 | CWOE_RS07885 | -
rxn08306_c0: CDP-diacylglycerol synthetase (n-C12:0) | CTP + 1,2-didodecanoyl-sn-glycerol 3-phosphate <-> PPi + H+ + CDP-1,2-didodecanoylglycerol | cytosol | 2.7.7.41 | CWOE_RS30920 | -
rxn09108_c0: Phosphatidylglycerol synthase (n-C12:0) | Glycerol-3-phosphate + CDP-1,2-didodecanoylglycerol <-> CMP + Phosphatidylglycerophosphate didodecanoyl | cytosol | 2.7.8.5 | CWOE_RS03945 and CWOE_RS26955 and CWOE_RS17450 | -
rxn09113_c0: Phosphatidylglycerol synthase (n-C18:0) | Glycerol-3-phosphate + CDP-1,2-dioctadecanoylglycerol <-> CMP + Phosphatidylglycerophosphate dioctadecanoyl | cytosol | 2.7.8.5 | CWOE_RS03945 and CWOE_RS17450 and CWOE_RS26955 | -
rxn09106_c0: phosphatidylglycerol phosphate phosphatase (n-C18:0) | H2O + Phosphatidylglycerophosphate dioctadecanoyl -> Phosphate + H+ + Phosphatidylglycerol dioctadecanoyl | cytosol | 3.1.3.27 | - | -
rxn08820_c0: Lysophospholipase L2 (2-acylglycerophosphotidate, n-C16:0) | H2O + 2-hexadecanoyl-sn-glycerol 3-phosphate <-> 2 H+ + Glycerol-3-phosphate + Palmitate | cytosol | 3.1.1.5 | CWOE_RS19140 | -
rxn08547_c0: glycerol-3-phosphate acyltransferase (C14:0) | Glycerol-3-phosphate + Myristoyl-ACP -> ACP + 1-tetradecanoyl-sn-glycerol 3-phosphate | cytosol | 2.3.1.15 | CWOE_RS18475 | -
rxn08084_c0: 1-tetradecanoyl-sn-glycerol 3-phosphate O-acyltransferase (n-C14:0) | H+ + Myristoyl-ACP + 1-tetradecanoyl-sn-glycerol 3-phosphate -> ACP + 1,2-ditetradecanoyl-sn-glycerol 3-phosphate | cytosol | 2.3.1.51 | CWOE_RS07885 | -
rxn08307_c0: CDP-diacylglycerol synthetase (n-C14:0) | CTP + 1,2-ditetradecanoyl-sn-glycerol 3-phosphate <-> PPi + H+ + CDP-1,2-ditetradecanoylglycerol | cytosol | 2.7.7.41 | CWOE_RS30920 | -
rxn09109_c0: Phosphatidylglycerol synthase (n-C14:0) | Glycerol-3-phosphate + CDP-1,2-ditetradecanoylglycerol <-> CMP + Phosphatidylglycerophosphate ditetradecanoyl | cytosol | 2.7.8.5 | CWOE_RS03945 and CWOE_RS17450 and CWOE_RS26955 | -
rxn08797_c0: Lysophospholipase L1 (2-acylglycerophosphotidate, n-C14:0) (periplasm) | H2O + 1-tetradecanoyl-sn-glycerol 3-phosphate <-> H+ + Glycerol-3-phosphate + Myristic acid | cytosol | 3.1.1.5 | CWOE_RS19140 | -
rxn08552_c0: glycerol-3-phosphate acyltransferase (C18:1) | 2 H+ + Glycerol-3-phosphate + Octadecenoyl-ACP -> ACP + 1-octadec-11-enoyl-sn-glycerol 3-phosphate | cytosol | 2.3.1.15 | CWOE_RS18475 | -
rxn08089_c0: 1-octadec-7-enoyl-sn-glycerol 3-phosphate O-acyltransferase (n-C18:1) | H+ + Octadecenoyl-ACP + 1-octadec-11-enoyl-sn-glycerol 3-phosphate -> ACP + 1,2-dioctadec-11-enoyl-sn-glycerol 3-phosphate | cytosol | 2.3.1.51 | CWOE_RS07885 | -
rxn08312_c0: CDP-diacylglycerol synthetase (n-C18:1) | CTP + 1,2-dioctadec-11-enoyl-sn-glycerol 3-phosphate <-> PPi + H+ + CDP-1,2-dioctadec-11-enoylglycerol | cytosol | 2.7.7.41 | CWOE_RS30920 | -
rxn09110_c0: Phosphatidylglycerol synthase (n-C14:1) | Glycerol-3-phosphate + CDP-1,2-ditetradec-7-enoylglycerol <-> CMP + Phosphatidylglycerophosphate ditetradec-7-enoyl | cytosol | 2.7.8.5 | CWOE_RS03945 and CWOE_RS26955 and CWOE_RS17450 | -
rxn08818_c0: Lysophospholipase L2 (2-acylglycerophosphotidate, n-C14:0) | H2O + 2-tetradecanoyl-sn-glycerol 3-phosphate <-> 2 H+ + Glycerol-3-phosphate + Myristic acid | cytosol | 3.1.1.5 | CWOE_RS19140 | -
rxn08548_c0: glycerol-3-phosphate acyltransferase (C14:1) | 2 H+ + Glycerol-3-phosphate + Tetradecenoyl-ACP -> ACP + 1-tetradec-7-enoyl-sn-glycerol 3-phosphate | cytosol | 2.3.1.15 | CWOE_RS18475 | -
rxn08798_c0: Lysophospholipase L1 (2-acylglycerophosphotidate, n-C14:1) (periplasm) | H2O + 1-tetradec-7-enoyl-sn-glycerol 3-phosphate -> 2 H+ + Glycerol-3-phosphate + tetradecenoate | cytosol | 3.1.1.5 | CWOE_RS19140 | -
rxn08550_c0: glycerol-3-phosphate acyltransferase (C16:1) | 2 H+ + Glycerol-3-phosphate + Hexadecenoyl-ACP -> ACP + 1-hexadec-9-enoyl-sn-glycerol 3-phosphate | cytosol | 2.3.1.15 | CWOE_RS18475 | -
rxn08087_c0: 1-hexadec-7-enoyl-sn-glycerol 3-phosphate O-acyltransferase (n-C16:1) | H+ + Hexadecenoyl-ACP + 1-hexadec-9-enoyl-sn-glycerol 3-phosphate -> ACP + 1,2-dihexadec-9-enoyl-sn-glycerol 3-phosphate | cytosol | 2.3.1.51 | CWOE_RS07885 | -
rxn08310_c0: CDP-diacylglycerol synthetase (n-C16:1) | CTP + 1,2-dihexadec-9-enoyl-sn-glycerol 3-phosphate <-> PPi + H+ + CDP-1,2-dihexadec-9-enoylglycerol | cytosol | 2.7.7.41 | CWOE_RS30920 | -
rxn09112_c0: Phosphatidylglycerol synthase (n-C16:1) | Glycerol-3-phosphate + CDP-1,2-dihexadec-9-enoylglycerol <-> CMP + Phosphatidylglycerophosphate dihexadec-9-enoyl | cytosol | 2.7.8.5 | CWOE_RS03945 and CWOE_RS26955 and CWOE_RS17450 | -
rxn08800_c0: Lysophospholipase L1 (2-acylglycerophosphotidate, n-C16:1) (periplasm) | H2O + 1-hexadec-9-enoyl-sn-glycerol 3-phosphate <-> 2 H+ + Glycerol-3-phosphate + hexadecenoate | cytosol | 3.1.1.5 | CWOE_RS19140 | -
rxn08549_c0: glycerol-3-phosphate acyltransferase (C16:0) | 2 H+ + Glycerol-3-phosphate + Palmitoyl-ACP -> ACP + 1-hexadecanoyl-sn-glycerol 3-phosphate | cytosol | 2.3.1.15 | CWOE_RS18475 | -
rxn08086_c0: 1-hexadecanoyl-sn-glycerol 3-phosphate O-acyltransferase (n-C16:0) | H+ + Palmitoyl-ACP + 1-hexadecanoyl-sn-glycerol 3-phosphate -> ACP + 1,2-dihexadecanoyl-sn-glycerol 3-phosphate | cytosol | 2.3.1.51 | CWOE_RS07885 | -
rxn08309_c0: CDP-diacylglycerol synthetase (n-C16:0) | CTP + 1,2-dihexadecanoyl-sn-glycerol 3-phosphate <-> PPi + H+ + CDP-1,2-dihexadecanoylglycerol | cytosol | 2.7.7.41 | CWOE_RS30920 | -
rxn08814_c0: Lysophospholipase L1 (2-acylglycerophosphoglycerol, n-C16:1) (periplasm) | H2O + 1-Acyl-sn-glycero-3-phosphoglycerol hexadec-9-enoyl <-> H+ + Glycerophosphoglycerol + hexadecenoate | cytosol | 3.1.1.5 | CWOE_RS19140 | -
rxn08669_c0: Glycerophosphodiester phosphodiesterase (Glycerophosphoglycerol) | H2O + Glycerophosphoglycerol -> H+ + Glycerol-3-phosphate + Glycerol | cytosol | 3.1.4.46 | CWOE_RS29150 and CWOE_RS21050 and CWOE_RS24750 and CWOE_RS16495 | -
rxn08845_c0: Lysophospholipase L2 (2-acylglycerophosphoglycerol, n-C12:0) | H2O + 2-Acyl-sn-glycero-3-phosphoglycerol dodecanoyl <-> H+ + ddca + Glycerophosphoglycerol | cytosol | 3.1.1.5 | CWOE_RS19140 | -
rxn08803_c0: Lysophospholipase L1 (2-acylglycerophosphoethanolamine, n-C12:0) (periplasm) | H2O + 1-Acyl-sn-glycero-3-phosphoethanolamine dodecanoyl <-> H+ + Glycerophosphoethanolamine + ddca | cytosol | 3.1.1.5 | CWOE_RS19140 | -
rxn08844_c0: Lysophospholipase L2 (2-acylglycerophosphoethanolamine, n-C18:1) | H2O + 2-Acyl-sn-glycero-3-phosphoethanolamine octadec-11-enoyl <-> H+ + Glycerophosphoethanolamine + octadecenoate | cytosol | 3.1.1.5 | CWOE_RS19140 | -
rxn08839_c0: Lysophospholipase L2 (2-acylglycerophosphoethanolamine, n-C14:0) | H2O + 2-Acyl-sn-glycero-3-phosphoethanolamine tetradecanoyl <-> H+ + Glycerophosphoethanolamine + Myristic acid | cytosol | 3.1.1.5 | CWOE_RS19140 | -
rxn08843_c0: Lysophospholipase L2 (2-acylglycerophosphoethanolamine, n-C18:0) | H2O + 2-Acyl-sn-glycero-3-phosphoethanolamine (n-C18:0) <-> H+ + Glycerophosphoethanolamine + ocdca | cytosol | 3.1.1.5 | CWOE_RS19140 | -
rxn08804_c0: Lysophospholipase L1 (2-acylglycerophosphoethanolamine, n-C14:0) (periplasm) | H2O + 1-Acyl-sn-glycero-3-phosphoethanolamine tetradecanoyl <-> H+ + Glycerophosphoethanolamine + Myristic acid | cytosol | 3.1.1.5 | CWOE_RS19140 | -
rxn01073_c0: sn-Glycero-3-phosphoethanolamine glycerophosphohydrolase | H2O + Glycerophosphoethanolamine -> H+ + Glycerol-3-phosphate + Aminoethanol | cytosol | 3.1.4.2, 3.1.4.46 | CWOE_RS29150 and CWOE_RS21050 and CWOE_RS16495 and CWOE_RS24750 | -
rxn08806_c0: Lysophospholipase L1 (2-acylglycerophosphoethanolamine, n-C16:0) (periplasm) | H2O + 1-Acyl-sn-glycero-3-phosphoethanolamine hexadecanoyl <-> H+ + Palmitate + Glycerophosphoethanolamine | cytosol | 3.1.1.5 | CWOE_RS19140 | -
rxn08813_c0: Lysophospholipase L1 (2-acylglycerophosphoglycerol, n-C16:0) (periplasm) | H2O + 1-Acyl-sn-glycero-3-phosphoglycerol hexadecanoyl <-> H+ + Palmitate + Glycerophosphoglycerol | cytosol | 3.1.1.5 | CWOE_RS19140 | -
rxn08848_c0: Lysophospholipase L2 (2-acylglycerophosphoglycerol, n-C16:0) | H2O + 2-Acyl-sn-glycero-3-phosphoglycerol hexadecanoyl <-> H+ + Palmitate + Glycerophosphoglycerol | cytosol | 3.1.1.5 | CWOE_RS19140 | -
rxn08815_c0: Lysophospholipase L1 (2-acylglycerophosphoglycerol, n-C18:0) (periplasm) | H2O + 1-Acyl-sn-glycero-3-phosphoglycerol octadecanoyl <-> H+ + ocdca + Glycerophosphoglycerol | cytosol | 3.1.1.5 | CWOE_RS19140 | -
rxn08850_c0: Lysophospholipase L2 (2-acylglycerophosphoglycerol, n-C18:0) | H2O + 2-Acyl-sn-glycero-3-phosphoglycerol octadecanoyl <-> H+ + ocdca + Glycerophosphoglycerol | cytosol | 3.1.1.5 | CWOE_RS19140 | -
rxn08812_c0: Lysophospholipase L1 (2-acylglycerophosphoglycerol, n-C14:1) (periplasm) | H2O + 1-Acyl-sn-glycero-3-phosphoglycerol tetradec-7-enoyl <-> H+ + Glycerophosphoglycerol + tetradecenoate | cytosol | 3.1.1.5 | CWOE_RS19140 | -
rxn08846_c0: Lysophospholipase L2 (2-acylglycerophosphoglycerol, n-C14:0) | H2O + 2-Acyl-sn-glycero-3-phosphoglycerol tetradecanoyl <-> H+ + Glycerophosphoglycerol + Myristic acid | cytosol | 3.1.1.5 | CWOE_RS19140 | -
rxn08851_c0: Lysophospholipase L2 (2-acylglycerophosphoglycerol, n-C18:1) | H2O + 2-Acyl-sn-glycero-3-phosphoglycerol octadec-11-enoyl <-> H+ + Glycerophosphoglycerol + octadecenoate | cytosol | 3.1.1.5 | CWOE_RS19140 | -
rxn08810_c0: Lysophospholipase L1 (2-acylglycerophosphoglycerol, n-C12:0) (periplasm) | H2O + 1-Acyl-sn-glycero-3-phosphoglycerol dodecanoyl <-> H+ + ddca + Glycerophosphoglycerol | cytosol | 3.1.1.5 | CWOE_RS19140 | -
rxn08811_c0: Lysophospholipase L1 (2-acylglycerophosphoglycerol, n-C14:0) (periplasm) | H2O + 1-Acyl-sn-glycero-3-phosphoglycerol tetradecanoyl <-> H+ + Glycerophosphoglycerol + Myristic acid | cytosol | 3.1.1.5 | CWOE_RS19140 | -
rxn08816_c0: Lysophospholipase L1 (2-acylglycerophosphoglycerol, n-C18:1) (periplasm) | H2O + 1-Acyl-sn-glycero-3-phosphoglycerol octadec-11-enoyl <-> H+ + Glycerophosphoglycerol + octadecenoate | cytosol | 3.1.1.5 | CWOE_RS19140 | -
rxn08849_c0: Lysophospholipase L2 (2-acylglycerophosphoglycerol, n-C16:1) | H2O + 2-Acyl-sn-glycero-3-phosphoglycerol hexadec-9-enoyl <-> H+ + Glycerophosphoglycerol + hexadecenoate | cytosol | 3.1.1.5 | CWOE_RS19140 | -
rxn08842_c0: Lysophospholipase L2 (2-acylglycerophosphoethanolamine, n-C16:1) | H2O + 2-Acyl-sn-glycero-3-phosphoethanolamine hexadec-9-enoyl <-> H+ + Glycerophosphoethanolamine + hexadecenoate | cytosol | 3.1.1.5 | CWOE_RS19140 | -
rxn08805_c0: Lysophospholipase L1 (2-acylglycerophosphoethanolamine, n-C14:1) (periplasm) | H2O + 1-Acyl-sn-glycero-3-phosphoethanolamine tetradec-7-enoyl <-> H+ + Glycerophosphoethanolamine + tetradecenoate | cytosol | 3.1.1.5 | CWOE_RS19140 | -
rxn08085_c0: 1-tetradec-7-enoyl-sn-glycerol 3-phosphate O-acyltransferase (n-C14:1) | H+ + Tetradecenoyl-ACP + 1-tetradec-7-enoyl-sn-glycerol 3-phosphate -> ACP + 1,2-ditetradec-7-enoyl-sn-glycerol 3-phosphate | cytosol | 2.3.1.51 | CWOE_RS07885 | -
rxn08308_c0: CDP-diacylglycerol synthetase (n-C14:1) | CTP + 1,2-ditetradec-7-enoyl-sn-glycerol 3-phosphate <-> PPi + H+ + CDP-1,2-ditetradec-7-enoylglycerol | cytosol | 2.7.7.41 | CWOE_RS30920 | -
rxn08088_c0: 1-octadecanoyl-sn-glycerol 3-phosphate O-acyltransferase (n-C18:0) | 2 H+ + Octadecanoyl-ACP + 1-octadecanoyl-sn-glycerol 3-phosphate -> ACP + 1,2-dioctadecanoyl-sn-glycerol 3-phosphate | cytosol | 2.3.1.51 | CWOE_RS07885 | -
rxn08311_c0: CDP-diacylglycerol synthetase (n-C18:0) | CTP + 1,2-dioctadecanoyl-sn-glycerol 3-phosphate <-> PPi + H+ + CDP-1,2-dioctadecanoylglycerol | cytosol | 2.7.7.41 | CWOE_RS30920 | -
rxn09210_c0: Phosphatidylserine syntase (n-C18:0) | L-Serine + CDP-1,2-dioctadecanoylglycerol -> CMP + 2 H+ + phosphatidylserine dioctadecanoyl | cytosol | 2.7.8.8 | - | -
rxn09202_c0: Phosphatidylserine decarboxylase (n-C18:0) | 2 H+ + phosphatidylserine dioctadecanoyl -> CO2 + phosphatidylethanolamine dioctadecanoyl | cytosol | 4.1.1.65 | - | -
rxn00758_c0: sn-Glycero-3-phosphocholine glycerophosphohydrolase | H2O + Glycerophosphocholine -> H+ + Glycerol-3-phosphate + Choline | cytosol | 3.1.4.2, 3.1.4.46 | CWOE_RS29150 and CWOE_RS21050 and CWOE_RS24750 and CWOE_RS16495 | -
rxn08847_c0: Lysophospholipase L2 (2-acylglycerophosphoglycerol, n-C14:1) | H2O + 2-Acyl-sn-glycero-3-phosphoglycerol tetradec-7-enoyl -> H+ + Glycerophosphoglycerol + tetradecenoate | cytosol | 3.1.1.5 | CWOE_RS19140 | -
rxn08840_c0: Lysophospholipase L2 (2-acylglycerophosphoethanolamine, n-C14:1) | H2O + 2-Acyl-sn-glycero-3-phosphoethanolamine tetradec-7-enoyl -> H+ + Glycerophosphoethanolamine + tetradecenoate | cytosol | 3.1.1.5 | CWOE_RS19140 | -
rxn08808_c0: Lysophospholipase L1 (2-acylglycerophosphoethanolamine, n-C18:0) (periplasm) | H2O + H+ + L-2-Lysophosphatidylethanolamine -> Glycerophosphoethanolamine + ocdca | cytosol | 3.1.1.5 | CWOE_RS19140 | -
rxn08819_c0: Lysophospholipase L2 (2-acylglycerophosphotidate, n-C14:1) | H2O + 2-tetradec-7-enoyl-sn-glycerol 3-phosphate -> 2 H+ + Glycerol-3-phosphate + tetradecenoate | cytosol | 3.1.1.5 | CWOE_RS19140 | -

Genes: CWOE_RS19140, CWOE_RS07885, CWOE_RS30920, CWOE_RS29150, CWOE_RS21050, CWOE_RS24750, CWOE_RS16495, CWOE_RS27955, CWOE_RS30465, CWOE_RS18475, CWOE_RS03945, CWOE_RS26955, CWOE_RS17450